Ligilactobacillus_salivarius_MAG_02_testmultiplegenomes (TheMEMOLab/SalmonMicrobialGenomeAtlas_SMGA): Pyrimidine synthesis
Organism: Ligilactobacillus salivarius
18 reactions and 8 genes.

1. Carbamoyl-Phosphate Synthase (Glutamine-Hydrolysing), EC 6.3.5.5
   2 ATP + L-glutamine + Water + Bicarbonate -> 2 ADP + Carbamoyl phosphate + L-glutamate + 2 proton + hydrogenphosphate  (cytosol)
   Genes: (Ligilactobacillus_salivarius_MAG_02__testmultiplegenomes.RAST.CDS.1505 or Ligilactobacillus_salivarius_MAG_02__testmultiplegenomes.RAST.CDS.571) and (Ligilactobacillus_salivarius_MAG_02__testmultiplegenomes.RAST.CDS.1504 or Ligilactobacillus_salivarius_MAG_02__testmultiplegenomes.RAST.CDS.570)

2. CTP Synthase (Glutamine), EC 6.3.4.2
   ATP + L-glutamine + Water + UTP -> ADP + CTP + L-glutamate + 2 proton + hydrogenphosphate  (cytosol)
   Genes: Ligilactobacillus_salivarius_MAG_02__testmultiplegenomes.RAST.CDS.331

3. Orotidine-5-phosphate pyrophosphate phosphoribosyltransferase
   Orotate + 5-Phospho-alpha-D-ribose 1-diphosphate -> Orotidine 5-phosphate + Diphosphate  (cytosol)
   Genes: Ligilactobacillus_salivarius_MAG_02__testmultiplegenomes.RAST.CDS.1502

4. Orotidine-5-Phosphate Decarboxylase, EC 4.1.1.23
   proton + Orotidine 5-phosphate -> Carbon dioxide + UMP  (cytosol)
   Genes: Ligilactobacillus_salivarius_MAG_02__testmultiplegenomes.RAST.CDS.1503

5. Uridine Kinase (ATP:Uridine), EC 2.7.1.213, 2.7.1.48
   ATP + Uridine -> ADP + proton + UMP  (cytosol)
   Genes: Ligilactobacillus_salivarius_MAG_02__testmultiplegenomes.RAST.CDS.724

6. cytidine kinase (dCTP:Cytidine)
   Cytidine + dCTP -> CMP + dCDP + proton  (cytosol)
   Genes: Ligilactobacillus_salivarius_MAG_02__testmultiplegenomes.RAST.CDS.724

7. cytidine kinase (dUTP:Cytidine)
   Cytidine + dUTP -> CMP + dUDP + proton  (cytosol)
   Genes: Ligilactobacillus_salivarius_MAG_02__testmultiplegenomes.RAST.CDS.724

8. cytidine kinase (dATP:Cytidine)
   Cytidine + dATP -> CMP + dADP + proton  (cytosol)
   Genes: Ligilactobacillus_salivarius_MAG_02__testmultiplegenomes.RAST.CDS.724

9. cytidine kinase (dGTP:Cytidine)
   Cytidine + dGTP -> CMP + dGDP + proton  (cytosol)
   Genes: Ligilactobacillus_salivarius_MAG_02__testmultiplegenomes.RAST.CDS.724

10. cytidine kinase (dTTP:Cytidine)
   Cytidine + dTTP -> CMP + dTDP + proton  (cytosol)
   Genes: Ligilactobacillus_salivarius_MAG_02__testmultiplegenomes.RAST.CDS.724

11. uridine kinase (GTP:Uridine), EC 2.7.1.48
   GTP + Uridine -> GDP + proton + UMP  (cytosol)
   Genes: Ligilactobacillus_salivarius_MAG_02__testmultiplegenomes.RAST.CDS.724

12. uridine kinase (ITP:Uridine), EC 2.7.1.48
   ITP(3-) + Uridine -> proton + IDP(3-) + UMP  (cytosol)
   Genes: Ligilactobacillus_salivarius_MAG_02__testmultiplegenomes.RAST.CDS.724

13. uridine kinase (UTP:Uridine)
   Uridine + UTP -> proton + UDP + UMP  (cytosol)
   Genes: Ligilactobacillus_salivarius_MAG_02__testmultiplegenomes.RAST.CDS.724

14. uridine kinase (dCTP:Uridine)
   dCTP + Uridine -> dCDP + proton + UMP  (cytosol)
   Genes: Ligilactobacillus_salivarius_MAG_02__testmultiplegenomes.RAST.CDS.724

15. uridine kinase (dUTP:Uridine)
   dUTP + Uridine -> dUDP + proton + UMP  (cytosol)
   Genes: Ligilactobacillus_salivarius_MAG_02__testmultiplegenomes.RAST.CDS.724

16. uridine kinase (dATP:Uridine)
   dATP + Uridine -> dADP + proton + UMP  (cytosol)
   Genes: Ligilactobacillus_salivarius_MAG_02__testmultiplegenomes.RAST.CDS.724

17. uridine kinase (dGTP:Uridine)
   dGTP + Uridine -> dGDP + proton + UMP  (cytosol)
   Genes: Ligilactobacillus_salivarius_MAG_02__testmultiplegenomes.RAST.CDS.724

18. uridine kinase (dTTP:Uridine)
   dTTP + Uridine -> dTDP + proton + UMP  (cytosol)
   Genes: Ligilactobacillus_salivarius_MAG_02__testmultiplegenomes.RAST.CDS.724